# Valine, leucine and isoleucine degradation - Sulfobacillus acidophilus DSM 10332
KEGG pathway sap00280
Organism: Sulfobacillus acidophilus DSM 10332 (Prokaryotes > Bacteria > Clostridia > Sulfobacillus)
The steps and any description are KEGG's general ones. This genome's genes are matched to them by orthology.
Class: Metabolism > Amino acid metabolism

Leucine degradation, leucine => acetoacetate + acetyl-CoA (module M00036, partly present)
1) L-Leucine <=> 4-Methyl-2-oxopentanoate. L-Leucine + 2-Oxoglutarate <=> 4-Methyl-2-oxopentanoate + L-Glutamate (R01090, EC 2.6.1.42). Catalysed by branched-chain amino acid aminotransferase: Sulac_0443, Sulac_1661, Sulac_2964.
2) 4-Methyl-2-oxopentanoate + Enzyme N6-(lipoyl)lysine => [Dihydrolipoyllysine-residue (2-methylpropanoyl)transferase] S-(3-methylbutanoyl)dihydrolipoyllysine. 4-Methyl-2-oxopentanoate + Thiamin diphosphate <=> 3-Methyl-1-hydroxybutyl-ThPP + CO2 (R07601, EC 1.2.4.4). Catalysed by 2-oxoisovalerate dehydrogenase E1 component subunit alpha: Sulac_3482, Sulac_3483; 2-oxoisovalerate dehydrogenase E1 component subunit beta: Sulac_3481. Then: 3-Methyl-1-hydroxybutyl-ThPP + Enzyme N6-(lipoyl)lysine <=> [Dihydrolipoyllysine-residue (2-methylpropanoyl)transferase] S-(3-methylbutanoyl)dihydrolipoyllysine + Thiamin diphosphate (R07602, EC 1.2.4.4). Catalysed by 2-oxoisovalerate dehydrogenase E1 component subunit alpha: Sulac_3482, Sulac_3483; 2-oxoisovalerate dehydrogenase E1 component subunit beta: Sulac_3481.
3) [Dihydrolipoyllysine-residue (2-methylpropanoyl)transferase] S-(3-methylbutanoyl)dihydrolipoyllysine => 3-Methylbutanoyl-CoA + Enzyme N6-(dihydrolipoyl)lysine. 3-Methylbutanoyl-CoA + Enzyme N6-(dihydrolipoyl)lysine <=> CoA + [Dihydrolipoyllysine-residue (2-methylpropanoyl)transferase] S-(3-methylbutanoyl)dihydrolipoyllysine (R04097, EC 2.3.1.168). Catalysed by 2-oxoisovalerate dehydrogenase E2 component (dihydrolipoyl transacylase): Sulac_3480.
4) Enzyme N6-(dihydrolipoyl)lysine => Enzyme N6-(lipoyl)lysine. Enzyme N6-(dihydrolipoyl)lysine + NAD+ <=> Enzyme N6-(lipoyl)lysine + NADH + H+ (R07618, EC 1.8.1.4). Catalysed by dihydrolipoyl dehydrogenase: Sulac_0942, Sulac_1677, Sulac_3484.
5) From the product of step 3: 3-Methylbutanoyl-CoA => 3-Methylcrotonyl-CoA. 3-Methylbutanoyl-CoA + FAD <=> 3-Methylcrotonyl-CoA + FADH2 (R04095, EC 1.3.8.7). Catalysed by acyl-CoA dehydrogenase: Sulac_1835, Sulac_3267.
6) 3-Methylcrotonyl-CoA => 3-Methylglutaconyl-CoA. Reaction R04138. No gene is listed for this step.
7) 3-Methylglutaconyl-CoA <=> (S)-3-Hydroxy-3-methylglutaryl-CoA. Reaction R02085. No gene is listed for this step.
8) (S)-3-Hydroxy-3-methylglutaryl-CoA => Acetoacetate. (S)-3-Hydroxy-3-methylglutaryl-CoA <=> Acetyl-CoA + Acetoacetate (R01360, EC 4.1.3.4). Catalysed by hydroxymethylglutaryl-CoA lyase: Sulac_0862, Sulac_1266.

Propanoyl-CoA metabolism, propanoyl-CoA => succinyl-CoA (module M00741, partly present)
1) Propanoyl-CoA => (S)-Methylmalonyl-CoA. Reaction R01859. No gene is listed for this step.
2) (S)-Methylmalonyl-CoA <=> (R)-Methylmalonyl-CoA. (R)-Methylmalonyl-CoA <=> (S)-Methylmalonyl-CoA (R02765, EC 5.1.99.1). Catalysed by methylmalonyl-CoA/ethylmalonyl-CoA epimerase: Sulac_1412.
3) (R)-Methylmalonyl-CoA <=> Succinyl-CoA (R00833, EC 5.4.99.2). Catalysed by methylmalonyl-CoA mutase, N-terminal domain: Sulac_1411, Sulac_2574; methylmalonyl-CoA mutase, C-terminal domain: Sulac_1519.

Further reactions
  L-Leucine <=> 4-Methyl-2-oxopentanoate. L-Leucine + H2O + NAD+ <=> 4-Methyl-2-oxopentanoate + Ammonia + NADH + H+ (R01088, EC 1.4.1.9). Catalysed by leucine dehydrogenase: Sulac_1639.
  3-Methyl-2-oxobutanoic acid + Thiamin diphosphate => 2-Methyl-1-hydroxypropyl-ThPP. 3-Methyl-2-oxobutanoic acid + Thiamin diphosphate <=> 2-Methyl-1-hydroxypropyl-ThPP + CO2 (R07599, EC 1.2.4.4). Catalysed by 2-oxoisovalerate dehydrogenase E1 component subunit alpha: Sulac_3482, Sulac_3483; 2-oxoisovalerate dehydrogenase E1 component subunit beta: Sulac_3481.
  2-Methyl-1-hydroxypropyl-ThPP + Enzyme N6-(lipoyl)lysine <=> [Dihydrolipoyllysine-residue (2-methylpropanoyl)transferase] S-(2-methylpropanoyl)dihydrolipoyllysine + Thiamin diphosphate (R07600, EC 1.2.4.4). Catalysed by 2-oxoisovalerate dehydrogenase E1 component subunit alpha: Sulac_3482, Sulac_3483; 2-oxoisovalerate dehydrogenase E1 component subunit beta: Sulac_3481.
  (S)-3-Methyl-2-oxopentanoic acid + Thiamin diphosphate => 2-Methyl-1-hydroxybutyl-ThPP. (S)-3-Methyl-2-oxopentanoic acid + Thiamin diphosphate <=> 2-Methyl-1-hydroxybutyl-ThPP + CO2 (R07603, EC 1.2.4.4). Catalysed by 2-oxoisovalerate dehydrogenase E1 component subunit alpha: Sulac_3482, Sulac_3483; 2-oxoisovalerate dehydrogenase E1 component subunit beta: Sulac_3481.
  Enzyme N6-(lipoyl)lysine + 2-Methyl-1-hydroxybutyl-ThPP => [Dihydrolipoyllysine-residue (2-methylpropanoyl)transferase] S-(2-methylbutanoyl)dihydrolipoyllysine + Thiamin diphosphate. 2-Methyl-1-hydroxybutyl-ThPP + Enzyme N6-(lipoyl)lysine <=> [Dihydrolipoyllysine-residue (2-methylpropanoyl)transferase] S-(2-methylbutanoyl)dihydrolipoyllysine + Thiamin diphosphate (R07604, EC 1.2.4.4). Catalysed by 2-oxoisovalerate dehydrogenase E1 component subunit alpha: Sulac_3482, Sulac_3483; 2-oxoisovalerate dehydrogenase E1 component subunit beta: Sulac_3481.
  [Dihydrolipoyllysine-residue (2-methylpropanoyl)transferase] S-(2-methylbutanoyl)dihydrolipoyllysine => (S)-2-Methylbutanoyl-CoA + Enzyme N6-(dihydrolipoyl)lysine. (S)-2-Methylbutanoyl-CoA + Enzyme N6-(dihydrolipoyl)lysine <=> CoA + [Dihydrolipoyllysine-residue (2-methylpropanoyl)transferase] S-(2-methylbutanoyl)dihydrolipoyllysine (R03174, EC 2.3.1.168). Catalysed by 2-oxoisovalerate dehydrogenase E2 component (dihydrolipoyl transacylase): Sulac_3480.
  (S)-2-Methylbutanoyl-CoA => 2-Methylbut-2-enoyl-CoA. (S)-2-Methylbutanoyl-CoA + Acceptor <=> 2-Methylbut-2-enoyl-CoA + Reduced acceptor (R03172, EC 1.3.8.7). Catalysed by acyl-CoA dehydrogenase: Sulac_1835, Sulac_3267.
  2-Methylbut-2-enoyl-CoA => (2S,3S)-3-Hydroxy-2-methylbutanoyl-CoA. (2S,3S)-3-Hydroxy-2-methylbutanoyl-CoA <=> 2-Methylbut-2-enoyl-CoA + H2O (R04204, EC 4.2.1.17). Catalysed by enoyl-CoA hydratase: Sulac_2952.
  2-Methylacetoacetyl-CoA => Propanoyl-CoA + Acetyl-CoA. Propanoyl-CoA + Acetyl-CoA <=> CoA + 2-Methylacetoacetyl-CoA (R00927, EC 2.3.1.16). Catalysed by acetyl-CoA acyltransferase: Sulac_1833, Sulac_3269.
  Acetyl-CoA <=> Acetoacetyl-CoA. 2 Acetyl-CoA <=> CoA + Acetoacetyl-CoA (R00238, EC 2.3.1.16, 2.3.1.9). Catalysed by acetyl-CoA C-acetyltransferase: Sulac_2038, Sulac_2688; acetyl-CoA acyltransferase: Sulac_1833, Sulac_3269.
  [Dihydrolipoyllysine-residue (2-methylpropanoyl)transferase] S-(2-methylpropanoyl)dihydrolipoyllysine => 2-Methylpropanoyl-CoA + Enzyme N6-(dihydrolipoyl)lysine. 2-Methylpropanoyl-CoA + Enzyme N6-(dihydrolipoyl)lysine <=> CoA + [Dihydrolipoyllysine-residue (2-methylpropanoyl)transferase] S-(2-methylpropanoyl)dihydrolipoyllysine (R02662, EC 2.3.1.168). Catalysed by 2-oxoisovalerate dehydrogenase E2 component (dihydrolipoyl transacylase): Sulac_3480.
  2-Methylpropanoyl-CoA => 2-Methylprop-2-enoyl-CoA. 2-Methylpropanoyl-CoA + Acceptor <=> 2-Methylprop-2-enoyl-CoA + Reduced acceptor (R02661, EC 1.3.8.7). Catalysed by acyl-CoA dehydrogenase: Sulac_1835, Sulac_3267.
  2-Methylprop-2-enoyl-CoA => (S)-3-Hydroxyisobutyryl-CoA. 2-Methylprop-2-enoyl-CoA + H2O <=> (S)-3-Hydroxyisobutyryl-CoA (R04224, EC 4.2.1.17). Catalysed by enoyl-CoA hydratase: Sulac_2952.
  (S)-Methylmalonate semialdehyde => Methylmalonate. (S)-Methylmalonate semialdehyde + NAD+ + H2O <=> Methylmalonate + NADH + H+ (R03869, EC 1.2.1.3). Catalysed by aldehyde dehydrogenase (NAD+): Sulac_1635.
  3-Methylcrotonyl-CoA <=> 3-Hydroxyisovaleryl-CoA. 3-Hydroxyisovaleryl-CoA <=> 3-Methylcrotonyl-CoA + H2O (R04137, EC 4.2.1.17). Catalysed by enoyl-CoA hydratase: Sulac_2952.
  L-Valine <=> 3-Methyl-2-oxobutanoic acid. L-Valine + 2-Oxoglutarate <=> 3-Methyl-2-oxobutanoic acid + L-Glutamate (R01214, EC 2.6.1.42). Catalysed by branched-chain amino acid aminotransferase: Sulac_0443, Sulac_1661, Sulac_2964.
  L-Valine <=> 3-Methyl-2-oxobutanoic acid. L-Valine + H2O + NAD+ <=> 3-Methyl-2-oxobutanoic acid + Ammonia + NADH + H+ (R01434, EC 1.4.1.9). Catalysed by leucine dehydrogenase: Sulac_1639.
  2-Methyl-3-oxopropanoate => Propanoyl-CoA. 2-Methyl-3-oxopropanoate + CoA + NAD+ <=> Propanoyl-CoA + CO2 + NADH + H+ (R00922, EC 1.2.1.27). Catalysed by malonate-semialdehyde dehydrogenase (acetylating) / methylmalonate-semialdehyde dehydrogenase: Sulac_2494.
  L-Isoleucine <=> (S)-3-Methyl-2-oxopentanoic acid. L-Isoleucine + 2-Oxoglutarate <=> (S)-3-Methyl-2-oxopentanoic acid + L-Glutamate (R02199, EC 2.6.1.42). Catalysed by branched-chain amino acid aminotransferase: Sulac_0443, Sulac_1661, Sulac_2964.
  L-3-Aminoisobutanoate <=> (S)-Methylmalonate semialdehyde. L-3-Aminoisobutanoate + 2-Oxoglutarate <=> (S)-Methylmalonate semialdehyde + L-Glutamate (R04188, EC 2.6.1.22). Catalysed by 4-aminobutyrate aminotransferase / (S)-3-amino-2-methylpropionate transaminase / 5-aminovalerate transaminase: Sulac_2061.
